AGORA2 Enterococcus faecalis DAPTO 516: Pentose phosphate pathway
Organism: Enterococcus faecalis DAPTO 516
27 reactions and 38 genes.

1. 5-dehydro-D-gluconate reductase, EC 1.1.1.69
   5-Dehydro-D-gluconate + H+ + NADPH <=> D-gluconate + NADP+  (cytosol)
   Genes: WP_002362994.1
   MetaNetX MNXR7181

2. Gluconate dehydratase, EC 4.2.1.39
   D-gluconate => 2-Dehydro-3-deoxy-D-gluconate + H2O  (cytosol)
   Genes: HMPREF9493_RS14645
   MetaNetX MNXR7637

3. gluconokinase, EC 2.7.1.12
   ATP + D-gluconate => 6-Phospho-D-gluconate + ADP + H+  (cytosol)
   Genes: HMPREF9493_RS13420 or HMPREF9493_RS13420
   Rhea 19436; KEGG R01737; MetaNetX MNXR100390

4. 6-phosphogluconate dehydratase, EC 4.2.1.12
   6-Phospho-D-gluconate => 2-Dehydro-3-deoxy-D-gluconate 6-phosphate + H2O  (cytosol)
   MetaNetX MNXR1874

5. 2-dehydro-3-deoxy-phosphogluconate aldolase, EC 4.1.2.14
   2-Dehydro-3-deoxy-D-gluconate 6-phosphate => Glyceraldehyde 3-phosphate + Pyruvate  (cytosol)

6. 2-Deoxy-D-ribose-5-phosphate acetaldehyde-lyase, EC 4.1.2.4
   2-deoxy-D-ribose 5-phosphate(2-) <=> Acetaldehyde + Glyceraldehyde 3-phosphate  (cytosol)
   Genes: HMPREF9493_RS04775
   MetaNetX MNXR50871

7. Transaldolase, EC 2.2.1.2
   Glyceraldehyde 3-phosphate + Sedoheptulose 7-phosphate <=> D-Erythrose 4-phosphate + D-Fructose 6-phosphate  (cytosol)
   Genes: 749490.3.2907_41.peg
   KEGG R01827; MetaNetX MNXR104715

8. Sedoheptulose 1,7-bisphosphate D-glyceraldehyde-3-phosphate-lyase, EC 4.1.2.13
   Sedoheptulose 1,7-bisphosphate <=> Dihydroxyacetone phosphate + D-Erythrose 4-phosphate  (cytosol)
   Genes: HMPREF9493_RS07675
   MetaNetX MNXR2186

9. Transketolase, EC 2.2.1.1
   D-Erythrose 4-phosphate + D-xylulose 5-phosphate(2-) <=> D-Fructose 6-phosphate + Glyceraldehyde 3-phosphate  (cytosol)
   Genes: 749490.3.1192_42.peg
   KEGG R01830; MetaNetX MNXR104869

10. Transketolase, EC 2.2.1.1
   alpha-D-Ribose 5-phosphate + D-xylulose 5-phosphate(2-) <=> Glyceraldehyde 3-phosphate + Sedoheptulose 7-phosphate  (cytosol)
   Genes: 749490.3.1192_42.peg
   MetaNetX MNXR104868

11. ATPSedoheptulose 7-phosphate 1-phosphotransferase, EC 2.7.1.11
   ATP + Sedoheptulose 7-phosphate => ADP + H+ + Sedoheptulose 1,7-bisphosphate  (cytosol)
   Genes: HMPREF9493_RS15950 or HMPREF9493_RS05870
   MetaNetX MNXR4174

12. Phosphogluconate Dehydrogenase, EC 1.1.1.351, 1.1.1.44
   6-Phospho-D-gluconate + NADP+ => CO2 + NADPH + D-ribulose 5-phosphate(2-)  (cytosol)
   Genes: 749490.3.1852_18.peg or 749490.3.2432_18.peg
   Rhea 10119; KEGG R01528; MetaNetX MNXR100389

13. Ribulose 5-Phosphate 3-Epimerase, EC 5.1.3.1
   D-ribulose 5-phosphate(2-) <=> D-xylulose 5-phosphate(2-)  (cytosol)
   Genes: (WP_002368853.1 or HMPREF9493_RS09415 or HMPREF9493_RS12955 or HMPREF9493_RS13745 or HMPREF9493_RS13685 or WP_002354925.1 or WP_002368867.1) or (WP_002369092.1 or HMPREF9493_RS03710)
   KEGG R01529; MetaNetX MNXR104083

14. Ribose-5-Phosphate Isomerase, EC 5.3.1.6
   alpha-D-Ribose 5-phosphate <=> D-ribulose 5-phosphate(2-)  (cytosol)
   Genes: 749490.3.1984_40.peg
   MetaNetX MNXR104084

15. Deoxyribokinase, EC 2.7.1.15
   ATP + 2-deoxy-D-ribose => 2-deoxy-D-ribose 5-phosphate(2-) + ADP + H+  (cytosol)
   Genes: HMPREF9493_RS04380 or WP_002355101.1
   Rhea 30874; KEGG R02750; MetaNetX MNXR97781

16. 2-Deoxy-D-Ribose 1-Phosphate 1, 5-Phosphomutase Ec:5.4.2.7
   2-Deoxy-D-ribose 1-phosphate <=> 2-deoxy-D-ribose 5-phosphate(2-)  (cytosol)
   Genes: HMPREF9493_RS04815 or WP_002356179.1
   MetaNetX MNXR4396

17. beta-D-Glucose-6-phosphateNADP+ 1-oxoreductase, EC 1.1.1.49
   beta-D-glucose 6-phosphate + NADP+ <=> 6-phospho-D-glucono-1,5-lactone + H+ + NADPH  (cytosol)
   Genes: 749490.3.2388_46.peg
   MetaNetX MNXR2456

18. 6-Phosphogluconolactonase, EC 3.1.1.31
   6-phospho-D-glucono-1,5-lactone + H2O => 6-Phospho-D-gluconate + H+  (cytosol)
   Genes: 749490.3.1567_32.peg
   Rhea 12559; KEGG R02035; MetaNetX MNXR102539

19. glucose 6-phosphate dehydrogenase
   D-Glucose 6-phosphate + NADP+ => 6-phospho-D-glucono-1,5-lactone + H+ + NADPH  (cytosol)
   Genes: 749490.3.2388_46.peg

20. Glucose dehydrogenase (ubiquinone-8 as acceptor)
   D-glucose [extracellular space] + H2O [extracellular space] + Ubiquinone-8 [cytosol] => D-gluconate [extracellular space] + H+ [extracellular space] + Ubiquinol-8 [cytosol]
   MetaNetX MNXR94190

21. beta-D-Glucose:NAD+ 1-oxoreductase, EC 1.1.1.47
   beta D-glucose + NAD+ <=> Gluconolactone + H+ + NADH  (cytosol)
   Genes: 749490.3.2641_16.peg
   MetaNetX MNXR14840

22. beta-D-Glucose:NADP+ 1-oxoreductase, EC 1.1.1.47
   beta D-glucose + NADP+ <=> Gluconolactone + H+ + NADPH  (cytosol)
   Genes: 749490.3.2641_16.peg
   MetaNetX MNXR6068

23. ATP:Sedoheptulose 1-Phosphotransferase, EC 2.7.1.3
   Sedoheptulose + ATP <=> Sedoheptulose 1-phosphate + ADP + H+  (cytosol)
   Genes: HMPREF9493_RS04745
   KEGG R03819

24. Phosphopentomutase, EC 5.4.2.-, 5.4.2.2, 5.4.2.7
   alpha-D-Ribose 1-phosphate <=> alpha-D-Ribose 5-phosphate  (cytosol)
   Genes: (WP_002356179.1 or HMPREF9493_RS04815) or (WP_002368467.1 or HMPREF9493_RS13135 or HMPREF9493_RS15230 or WP_002355844.1)
   MetaNetX MNXR103115

25. Phosphoribosylpyrophosphate Synthetase, EC 2.7.6.1
   ATP + alpha-D-Ribose 5-phosphate <=> AMP + H+ + 5-Phospho-alpha-D-ribose 1-diphosphate  (cytosol)
   Genes: HMPREF9493_RS12060 or WP_002381060.1 or HMPREF9493_RS13140
   MetaNetX MNXR103215

26. Ribokinase, EC 2.7.1.15
   ATP + D-ribose => ADP + H+ + alpha-D-Ribose 5-phosphate  (cytosol)
   Genes: WP_002355101.1 or HMPREF9493_RS04380
   MetaNetX MNXR103431

27. D-Ribulokinase, EC 2.7.1.47
   ATP + D-ribulose => ADP + H+ + D-ribulose 5-phosphate(2-)  (cytosol)
   Genes: WP_002368793.1 or HMPREF9493_RS14520

Genes: WP_002362994.1, HMPREF9493_RS04380, WP_002355101.1, HMPREF9493_RS04775, HMPREF9493_RS07675, 749490.3.2388_46.peg, HMPREF9493_RS14645, 749490.3.1852_18.peg, 749490.3.2432_18.peg, HMPREF9493_RS13420, 749490.3.2641_16.peg, HMPREF9493_RS04745, HMPREF9493_RS15950, HMPREF9493_RS05870, 749490.3.1567_32.peg, WP_002356179.1, HMPREF9493_RS04815, WP_002368467.1, HMPREF9493_RS13135, HMPREF9493_RS15230, WP_002355844.1, HMPREF9493_RS12060, WP_002381060.1, HMPREF9493_RS13140, WP_002368793.1, HMPREF9493_RS14520, WP_002368853.1, HMPREF9493_RS09415, HMPREF9493_RS12955, HMPREF9493_RS13745, HMPREF9493_RS13685, WP_002354925.1, WP_002368867.1, WP_002369092.1, HMPREF9493_RS03710, 749490.3.1984_40.peg, 749490.3.2907_41.peg, 749490.3.1192_42.peg